Glycerolipid metabolism in [Clostridium] leptum
Subsystem of 1535.0 (lanl/friendlyNets), a genome-scale metabolic model of [Clostridium] leptum. It holds 4 reactions and 10 genes.
The model file names no subsystems; reactions are grouped by the subsystem or pathway that their identifiers have in BiGG, VMH, KEGG or MetaCyc, so a group may be only a fragment of its pathway.

1. glycerol:NAD+ 2-oxidoreductase (rxn00762_c0), EC 1.1.1.6
   NAD + Glycerol <=> Glycerone + NADH + H+  (cytosol)
   Genes: WP_003528228.1

2. ATP:glycerone phosphotransferase (rxn00744_c0), EC 2.7.1.29
   ATP + Glycerone => ADP + H+ + Glycerone-phosphate  (cytosol)
   Genes: WP_003532160.1 or WP_003532159.1

3. ATP:glycerol 3-phosphotransferase (rxn00615_c0), EC 2.7.1.30
   ATP + Glycerol => ADP + H+ + Glycerol-3-phosphate  (cytosol)
   Genes: WP_117755745.1

4. Glycerol:NAD+ oxidoreductase (rxn00763_c0), EC 1.1.1.-, 1.1.1.1, 1.1.1.21
   NAD + Glycerol <=> NADH + H+ + D-Glyceraldehyde  (cytosol)
   Genes: WP_117756072.1 or WP_117755129.1 or WP_003533246.1 or WP_022236292.1 or WP_003532475.1 or WP_003530082.1